One subsystem of EMBL GEMs Kurthia massiliensis JC30T, a genome-scale metabolic model of Kurthia massiliensis JC30T: 3 reactions and 4 genes.
The model file names no subsystems; reactions are grouped by the subsystem or pathway that their identifiers have in BiGG, VMH, KEGG or MetaCyc, so a group may be only a fragment of its pathway.

1. Acetyl-CoA synthase (propionate), EC 6.2.1.17
   ATP + CoA + Propionate (n-C3:0) → AMP + Propanoyl-CoA + Diphosphate  (cytosol)

2. Propionyl-CoA carboxylase, EC 6.4.1.3
   ATP + Bicarbonate + Propanoyl-CoA → ADP + H+ + (S)-Methylmalonyl-CoA + Phosphate  (cytosol)
   Genes: WP_010287799.1 or WP_010289513.1 or (WP_010287799.1 and WP_010289508.1)

3. (S)-Methylmalonate semialdehyde:NAD+ oxidoreductase (CoA-propanoylating), EC 1.2.1.27
   CoA + NAD+ + (S)-Methylmalonate semialdehyde → CO2 + NADH + Propanoyl-CoA  (cytosol)
   Genes: WP_010289938.1

Subsystem: Propanoate metabolism